A KEGG organism pathway
Organism: Candidatus Karelsulcia muelleri BGSS (Prokaryotes > Bacteria > Bacteroidota > Karelsulcia)
Projected from a reference pathway through KEGG orthologs, so not all of it need apply to this organism.

Reactions:
Malonyl-[acp] methyl ester => 3-Ketoglutaryl-[acp] methyl ester. Malonyl-[acp] methyl ester + Malonyl-[acyl-carrier protein] <=> 3-Ketoglutaryl-[acp] methyl ester + CO2 + Acyl-carrier protein (R10115, EC 2.3.1.179). Catalysed by 3-oxoacyl-[acyl-carrier-protein] synthase II: IM46_029.
Glutaryl-[acp] methyl ester => 3-Ketopimeloyl-[acp] methyl ester. Glutaryl-[acp] methyl ester + Malonyl-[acyl-carrier protein] <=> 3-Ketopimeloyl-[acp] methyl ester + CO2 + Acyl-carrier protein (R10119, EC 2.3.1.179). Catalysed by 3-oxoacyl-[acyl-carrier-protein] synthase II: IM46_029.

Name of this pathway: Biotin metabolism - Candidatus Karelsulcia muelleri BGSS
KEGG pathway smub00780
Class: Metabolism > Metabolism of cofactors and vitamins

Biotin (vitamin H or vitamin B7) is the essential cofactor of biotin-dependent carboxylases, such as pyruvate carboxylase and acetyl-CoA carboxylase. Mammals cannot synthesize biotin, while in bacteria, fungi, and plants it is synthesized from pimelate thioester through different pathways. In E. coli and many organisms, pimelate thioester is derived from malonyl-ACP. The pathway starts with the methylation to malonyl-ACP methyl ester, followed by the fatty acid chain elongation cycle to form pimeloyl-ACP methyl ester, which is then demethylated to form pimeloyl-ACP. Pimeloyl-ACP is converted to biotin through the final four steps in the biotin bicyclic ring assembly, which are conserved among biotin-producing organisms. In B. subtilis, biotin is derived from pimeloyl-ACP formed by oxidative cleavage of long-chain acyl-ACPs. Some bacteria synthesize biotin from pimeloyl-CoA derived from pimelate. Biotin is covalently attached to biotin-dependent carboxylase by biotin protein ligase, also known as holocarboxylase synthase in mammals, to form an active holocarboxylase. After degradation of the biotinylated carboxylase into biocytin, it is further degraded by biotinidase to release free biotin, which is recycled in holocarboxylase synthesis. Biotin is catabolized by beta-oxidation of the valeric acid side chain or oxidation of sulfur in the heterocyclic ring.
